Peptidoglycan Metabolism in Blautia obeum ATCC 29174
Subsystem of Blautia obeum ATCC 29174 (cgj-tang/MAMBO_MCMC_run), a genome-scale metabolic model of Blautia obeum ATCC 29174. It holds 4 reactions and 3 genes.
The model file names no subsystems; reactions are grouped by the subsystem or pathway that their identifiers have in BiGG, VMH, KEGG or MetaCyc, so a group may be only a fragment of its pathway.

reaction | equation | compartment | EC | gene rule | PMID
glutamine synthetase (uaaAgld) | ATP + Ammonium + Undecaprenyl-diphospho-N-acetylmuramoyl-(N-acetylglucosamine)-L-alanyl-D-glutamyl-L-lysyl-D-alanyl-D-alanine -> ADP + H+ + phosphate + Undecaprenyl-diphospho-N-acetylmuramoyl-(N-acetylglucosamine)-L-alanyl-D-glutaminyl-L-lysyl-D-alanyl-D-alanine | cytosol | 6.3.1.2 | g.1354.peg.1440 | -
phospho-N-acetylmuramoyl-pentapeptide-transferase (gamma-glutamate) | UDP-N-acetylmuramoyl-L-alanyl-gamma-D-glutamyl-L-lysyl-D-alanyl-D-alanine + Undecaprenyl phosphate -> Undecaprenyl-diphospho-N-acetylmuramoyl-L-alanyl-gamma-D-glutamyl-L-lysyl-D-alanyl-D-alanine + UMP | cytosol | 2.7.8.13 | g.1354.peg.2121 | -
UDP-N-acetylglucosamine-N-acetylmuramyl-(pentapeptide)pyrophosphoryl-undecaprenol N-acetylglucosamine transferase | Undecaprenyl-diphospho-N-acetylmuramoyl-L-alanyl-gamma-D-glutamyl-L-lysyl-D-alanyl-D-alanine + UDP-N-acetyl-alpha-D-glucosamine(2-) -> H+ + Undecaprenyl-diphospho-N-acetylmuramoyl-(N-acetylglucosamine)-L-alanyl-gamma-D-glutamyl-L-lysyl-D-alanyl-D-alanine + UDP | cytosol | 2.4.1.227 | g.1354.peg.1443 | -
glutamine synthetase (uaaGgla) | ATP + Ammonium + Undecaprenyl-diphospho-N-acetylmuramoyl-(N-acetylglucosamine)-L-alanyl-gamma-D-glutamyl-L-lysyl-D-alanyl-D-alanine -> ADP + H+ + phosphate + Undecaprenyl-diphospho-N-acetylmuramoyl-(N-acetylglucosamine)-L-alanyl-D-isoglutaminyl-L-lysyl-D-alanyl-D-alanine | cytosol | 6.3.1.2 | g.1354.peg.1440 | -